Pentose phosphate pathway in Desulfurobacterium thermolithotrophum (strain DSM 11699 / BSA)
Subsystem of Path2Models BMID000000141778, a genome-scale metabolic model of Desulfurobacterium thermolithotrophum (strain DSM 11699 / BSA). It holds 16 reactions and 20 genes.
The model assigns no subsystems; reactions are grouped by the KEGG pathway of their KEGG reaction, so a group may be only a fragment of its pathway. Arrows are two-way because the pipeline did not curate directions.

1. D-fructose-1,6-bisphosphate D-glyceraldehyde-3-phosphate-lyase (glycerone-phosphate-forming) (MNXR2184_i), EC 4.1.2.13
   D-fructofuranose 1,6-bisphosphate(4-) <-> D-glyceraldehyde 3-phosphate + glycerone phosphate  (intracellular)
   Genes: Dester_0321 or MetaCyc_GHGF_325_MONOMER

2. 2-deoxy-D-ribose-5-phosphate acetaldehyde-lyase (D-glyceraldehyde-3-phosphate-forming) (MNXR1794_i), EC 4.1.2.4
   D-glyceraldehyde 3-phosphate + acetaldehyde <-> 2-deoxy-D-ribofuranose 5-phosphate(2-)  (intracellular)
   Genes: Dester_0843 or MetaCyc_GHGF_870_MONOMER

3. R02750 (MNXR34453_i), EC 2.7.1.15
   H(+) + 2-deoxy-D-ribofuranose 5-phosphate(2-) + ADP <-> ATP + Deoxyribose  (intracellular)
   Genes: Dester_0039

4. 2-deoxy-D-ribose 1-phosphate 1,5-phosphomutase (MNXR4396_i), EC 5.4.2.7
   2-deoxy-alpha-D-ribose 1-phosphate(2-) <-> 2-deoxy-D-ribofuranose 5-phosphate(2-)  (intracellular)
   Genes: MetaCyc_GHGF_1095_MONOMER

5. Sedoheptulose-7-phosphate:D-glyceraldehyde-3-phosphate glycolaldehyde transferase (MNXR56324_i), EC 2.2.1.1
   sedoheptulose 7-phosphate(2-) + D-glyceraldehyde 3-phosphate <-> D-xylulose 5-phosphate(2-) + D-ribose 5-phosphate  (intracellular)
   Genes: Dester_1514 or Dester_1516 or MetaCyc_GHGF_1566_MONOMER

6. ATP:D-ribose-5-phosphate diphosphotransferase (MNXR55861_i), EC 2.7.6.1
   H(+) + AMP + 5-phosphoribosyl diphosphate <-> ATP + D-ribose 5-phosphate  (intracellular)
   Genes: Dester_0911 or MetaCyc_GHGF_938_MONOMER

7. ATP:D-ribose 5-phosphotransferase (MNXR57089_i), EC 2.7.1.15
   H(+) + ADP + D-ribose 5-phosphate <-> ATP + beta-D-ribose  (intracellular)
   Genes: Dester_0039

8. D-ribose-5-phosphate aldose-ketose-isomerase (MNXR55894_i), EC 5.3.1.20, 5.3.1.6
   D-ribulose 5-phosphate(2-) <-> D-ribose 5-phosphate  (intracellular)
   Genes: Dester_0411 or MetaCyc_GHGF_423_MONOMER

9. D-Ribulose-5-phosphate 3-epimerase (MNXR4653_i), EC 5.1.3.1
   D-xylulose 5-phosphate(2-) <-> D-ribulose 5-phosphate(2-)  (intracellular)
   Genes: Dester_0910 or MetaCyc_GHGF_937_MONOMER

10. D-Fructose 6-phosphate:D-glyceraldehyde-3-phosphate glycolaldehyde transferase (MNXR35646_i), EC 2.2.1.1
   D-xylulose 5-phosphate(2-) + D-erythrose 4-phosphate(2-) <-> D-glyceraldehyde 3-phosphate + beta-D-fructofuranose 6-phosphate(2-)  (intracellular)
   Genes: Dester_1514 or Dester_1516 or MetaCyc_GHGF_1566_MONOMER

11. sedoheptulose-7-phosphate:D-glyceraldehyde-3-phosphate glyceronetransferase (MNXR35645_i), EC 2.2.1.2
   D-erythrose 4-phosphate(2-) + beta-D-fructofuranose 6-phosphate(2-) <-> sedoheptulose 7-phosphate(2-) + D-glyceraldehyde 3-phosphate  (intracellular)
   Genes: Dester_0134 or MetaCyc_GHGF_135_MONOMER

12. D-Fructose-1,6-bisphosphate 1-phosphohydrolase (MNXR39683_i), EC 3.1.3.11
   H2O + D-fructofuranose 1,6-bisphosphate(4-) <-> beta-D-fructofuranose 6-phosphate(2-) + phosphate  (intracellular)
   Genes: Dester_1011 or MetaCyc_GHGF_1039_MONOMER

13. alpha-D-Glucose 6-phosphate ketol-isomerase (MNXR35757_i), EC 5.3.1.9
   beta-D-fructofuranose 6-phosphate(2-) <-> alpha-D-glucose 6-phosphate(2-)  (intracellular)
   Genes: Dester_0262

14. alpha-D-Glucose 6-phosphate ketol-isomerase (MNXR6501_i), EC 5.1.3.15, 5.3.1.9
   alpha-D-glucose 6-phosphate(2-) <-> beta-D-glucose 6-phosphate(2-)  (intracellular)
   Genes: Dester_0262

15. ATP:D-fructose-6-phosphate 1-phosphotransferase (MNXR39694_i), EC 2.7.1.11
   H(+) + D-fructofuranose 1,6-bisphosphate(4-) + ADP <-> ATP + beta-D-fructofuranose 6-phosphate(2-)  (intracellular)
   Genes: Dester_1011

16. ADP:D-fructose-6-phosphate 1-phosphotransferase (MNXR39702_i), EC 2.7.1.146
   H(+) + AMP + D-fructofuranose 1,6-bisphosphate(4-) <-> ADP + beta-D-fructofuranose 6-phosphate(2-)  (intracellular)
   Genes: Dester_1011

Genes: Dester_0321, MetaCyc_GHGF_325_MONOMER, Dester_1011, MetaCyc_GHGF_1039_MONOMER, Dester_0262, Dester_0039, Dester_0843, MetaCyc_GHGF_870_MONOMER, Dester_0911, MetaCyc_GHGF_938_MONOMER, Dester_1514, Dester_1516, MetaCyc_GHGF_1566_MONOMER, Dester_0411, MetaCyc_GHGF_423_MONOMER, Dester_0910, MetaCyc_GHGF_937_MONOMER, Dester_0134, MetaCyc_GHGF_135_MONOMER, MetaCyc_GHGF_1095_MONOMER